Aromatic Compounds Degradation, Nicotinic acid pathway in an organism or community that the file does not name
Subsystem of SRR9274844.asm1 (Gibbons-Lab/2021_microbiome_course_data), a genome-scale metabolic model of an organism or community that the file does not name. It holds 6 reactions and 2 genes.
The model file names no subsystems; reactions are grouped by the subsystem or pathway that their identifiers have in BiGG, VMH, KEGG or MetaCyc, so a group may be only a fragment of its pathway.

1. Nicotinic acid 6 Hydroxylase (NACHY)
   Nicotinate + 0.5 O2 -> 6-Hydroxynicotinate  (cytosol)
   Genes: k141_243_6
   MetaNetX MNXR101859

2. 6 hydroxynicotinic acid monooxygenase (6HNACMO), EC 1.14.13.114
   6-Hydroxynicotinate + 2 H+ + Nicotinamide adenine dinucleotide - reduced + O2 -> CO2 + 2,5-Dihydroxypyridine + H2O + Nicotinamide adenine dinucleotide  (cytosol)
   Genes: k141_1733_2
   Rhea 27333, 27334; KEGG R08764; MetaNetX MNXR95097

3. 2 5 dihydroxypyridine dioxygenase (PYRDOX), EC 1.13.11.9
   2,5-Dihydroxypyridine + O2 -> H+ + N-Formyl maleamic acid  (cytosol)
   Rhea 27522, 27523; KEGG R09125; MetaNetX MNXR103381

4. N Formyl maleate deformylase (NFMLDF), EC 3.5.1.106
   H2O + N-Formyl maleamic acid -> Formate + H+ + Maleamate  (cytosol)
   Rhea 30843, 30844; KEGG R09126; MetaNetX MNXR101944

5. Pyrazinamidase (PYRZAM), EC 3.5.1.107
   H2O + Maleamate -> Maleate + Ammonium  (cytosol)
   Rhea 27385, 27386; KEGG R03540; MetaNetX MNXR101345

6. Maleate cis trans isomerase (MALEI), EC 5.2.1.1
   Maleate <-> Fumarate  (cytosol)
   Rhea 13169, 13170; KEGG R01087; MetaNetX MNXR101342